Cardiolipin Biosynthesis CL(10:0/14:0/i-18:0/a-25:0) (SMP0599615)

Organism: Rattus norvegicus
Category: Metabolite Pathway / Metabolic
Propagated by homology from SMP0177755

Description
Cardiolipin (CL) is an important component of the inner mitochondrial membrane where it constitutes about 20% of the total lipid composition. It is essential for the optimal function of numerous enzymes that are involved in mitochondrial energy metabolism (Wikipedia). Cardiolipin biosynthesis occurs mainly in the mitochondria, but there also exists an alternative synthesis route for CDP-diacylglycerol that takes place in the endoplasmic reticulum. This second route may supplement this pathway. All membrane-localized enzymes are coloured dark green in the image. First, dihydroxyacetone phosphate (or glycerone phosphate) from glycolysis is used by the cytosolic enzyme glycerol-3-phosphate dehydrogenase [NAD(+)] to synthesize sn-glycerol 3-phosphate. Second, the mitochondrial outer membrane enzyme glycerol-3-phosphate acyltransferase esterifies an acyl-group to the sn-1 position of sn-glycerol 3-phosphate to form 1-acyl-sn-glycerol 3-phosphate (lysophosphatidic acid or LPA). Third, the enzyme 1-acyl-sn-glycerol-3-phosphate acyltransferase converts LPA into phosphatidic acid (PA or 1,2-diacyl-sn-glycerol 3-phosphate) by esterifying an acyl-group to the sn-2 position of the glycerol backbone. PA is then transferred to the inner mitochondrial membrane to continue cardiolipin synthesis. Fourth, magnesium-dependent phosphatidate cytidylyltransferase catalyzes the conversion of PA into CDP-diacylglycerol. Fifth, CDP-diacylglycerol--glycerol-3-phosphate 3-phosphatidyltransferase synthesizes phosphatidylglycerophosphate (PGP). Sixth, phosphatidylglycerophosphatase and protein-tyrosine phosphatase dephosphorylates PGP to form phosphatidylglycerol (PG). Last, cardiolipin synthase catalyzes the synthesis of cardiolipin by transferring a phosphatidyl group from a second CDP-diacylglycerol to PG. It requires a divalent metal cation cofactor.

References
PMID 15057822, PMID 22673903, PMID 15489334, PMID 15632090